Phosphonate and phosphinate metabolism in Clostridioides difficile BI1
Subsystem of Clostridium_difficile_BI1_SEED_model (emmamglass/reconstructor), a genome-scale metabolic model of Clostridioides difficile BI1. It holds 3 reactions and 2 genes.
The model file names no subsystems; reactions are grouped by the subsystem or pathway that their identifiers have in BiGG, VMH, KEGG or MetaCyc, so a group may be only a fragment of its pathway.

1. CTP:ethanolamine-phosphate cytidylyltransferase (rxn02961_c0), EC 2.7.7.14
   CTP + Ciliatine ⇌ PPi + H+ + CMPciliatine  (cytosol_0)
   Genes: fig|699034.5.peg.2528

2. (2-Aminoethyl)phosphonate:pyruvate aminotransferase (rxn02900_c0), EC 2.6.1.37
   Pyruvate + Ciliatine ⇌ L-Alanine + Phosphonoacetaldehyde  (cytosol_0)
   Genes: fig|699034.5.peg.2867

3. 2-Phosphonoacetaldehyde phosphonohydrolase (rxn00537_c0), EC 3.11.1.1
   H2O + Phosphonoacetaldehyde → Phosphate + H+ + Acetaldehyde  (cytosol_0)
   Genes: fig|699034.5.peg.2867

Genes: fig|699034.5.peg.2528, fig|699034.5.peg.2867